One subsystem of EMBL GEMs Ruthenibacterium lactatiformans 585 1, a genome-scale metabolic model of Ruthenibacterium lactatiformans 585 1: 9 reactions and 7 genes.
The model file names no subsystems; reactions are grouped by the subsystem or pathway that their identifiers have in BiGG, VMH, KEGG or MetaCyc, so a group may be only a fragment of its pathway.

1. D alanyl aminopeptidase, EC 3.4.13.22
   D-Alanyl-D-alanine + H2O -> 2 D-Alanine  (extracellular space)
   Genes: TQ39_RS11140

2. Dihydroxy acid dehydratase  2 3 dihydroxy 3 methylpentanoate
   (R)-2,3-Dihydroxy-3-methylpentanoate -> H2O + R 2 Oxo 3 methylpentanoate  (cytosol)
   Genes: ilvD

3. Isoleucine dehydrogenase, EC 1.4.1.20, 1.4.1.9
   H2O + L-Isoleucine + NAD+ <-> H+ + NADH + Ammonium + R 2 Oxo 3 methylpentanoate  (cytosol)

4. Imidazole glycerol 3 phosphate synthase, EC 2.4.2.-, 4.1.3.-, 4.3.2.
   L-Glutamine + 5-[(5-phospho-1-deoxyribulos-1-ylamino)methylideneamino]-1-(5-phosphoribosyl)imidazole-4-carboxamide -> 5-Amino-1-(5-Phospho-D-ribosyl)imidazole-4-carboxamide + D-erythro-1-(Imidazol-4-yl)glycerol 3-phosphate + L-Glutamate + 2 H+  (cytosol)
   Genes: hisF

5. Imidazoleglycerol phosphate dehydratase, EC 4.2.1.19
   D-erythro-1-(Imidazol-4-yl)glycerol 3-phosphate + H+ -> H2O + 3-(Imidazol-4-yl)-2-oxopropyl phosphate  (cytosol)
   Genes: WP_040910340.1

6. Histidinol phosphate transaminase, EC 2.6.1.9
   L-Glutamate + 3-(Imidazol-4-yl)-2-oxopropyl phosphate -> 2-Oxoglutarate + H+ + L-Histidinol phosphate  (cytosol)
   Genes: hisH

7. Phosphoribosyl AMP cyclohydrolase, EC 3.5.4.19
   H+ + H2O + 1-(5-Phosphoribosyl)-AMP -> 1-(5-Phosphoribosyl)-5-[(5-phosphoribosylamino)methylideneamino]imidazole-4-carboxamide  (cytosol)
   Genes: WP_050004904.1

8. O succinylhomoserine lyase  methanethiol, EC 4.2.99.9
   O-Succinyl-L-homoserine + Methanethiol -> H+ + L-Methionine + Succinate  (cytosol)

9. Tryptophanase  L cysteine, EC 4.4.1.1, 4.4.1.28, 4.4.1.8
   L-Cysteine + H2O -> H+ + Hydrogen sulfide + Ammonium + Pyruvate  (cytosol)
   Genes: TQ39_RS17765

Subsystem: Amino acids and related molecules